One subsystem of Gut microbiome atlas model msp_0584, a genome-scale metabolic model of Eggerthella sp. CAG:298 (metagenomic species pangenome msp_0584): 10 reactions.
The model file names no subsystems; reactions are grouped by the subsystem or pathway that their identifiers have in BiGG, VMH, KEGG or MetaCyc, so a group may be only a fragment of its pathway.

reaction | equation | compartment | EC | gene rule | PMID
GTP 7,8-8,9-dihydrolase | H2O + GTP => Formamidopyrimidine nucleoside triphosphate | cytosol | 3.5.4.16 | - | -
Formamidopyrimidine nucleoside triphosphate 7,8-8,9-dihydrolase | H2O + Formamidopyrimidine nucleoside triphosphate <=> Formate + H+ + 2,5-Diaminopyrimidine nucleoside triphosphate | cytosol | 3.5.4.16 | - | -
GTP 7,8-8,9-dihydrolase | 2,5-Diaminopyrimidine nucleoside triphosphate <=> 2,5-Diamino-6-(5'-triphosphoryl-3',4'-trihydroxy-2'-oxopentyl)- amino-4-oxopyrimidine | cytosol | 3.5.4.16, 6.-.-.- | - | -
2-Amino-4-hydroxy-6-(erythro-1,2,3-trihydroxypropyl) | 2,5-Diamino-6-(5'-triphosphoryl-3',4'-trihydroxy-2'-oxopentyl)- amino-4-oxopyrimidine => H2O + 7,8-Dihydroneopterin 3'-triphosphate | cytosol | 3.5.4.16 | - | -
2-Amino-4-hydroxy-6-(erythro-1,2,3-trihydroxypropyl) | 7,8-Dihydroneopterin 3'-triphosphate <=> H+ + Triphosphate + 6-Pyruvoyltetrahydropterin | cytosol | 4.2.3.12 | - | -
2-Amino-4-hydroxy-6-(erythro-1,2,3-trihydroxypropyl) | 3 H2O + 7,8-Dihydroneopterin 3'-triphosphate => 3 Phosphate + 3 H+ + Dihydroneopterin | cytosol | 3.1.3.1 | - | -
Tetrahydrofolate:L-glutamate gamma-ligase (ADP-forming) | ATP + L-Glutamate + Tetrahydrofolate => ADP + Phosphate + H+ + THF-L-glutamate | cytosol | 6.3.2.17 | - | -
2-Amino-4-hydroxy-6-hydroxymethyl-7,8-dihydropteridine:4- | ABEE + 6-hydroxymethyl dihydropterin => H2O + Dihydropteroate | cytosol | 2.5.1.15 | - | -
7,8-dihydropteroate:L-glutamate ligase (ADP-forming) | ATP + L-Glutamate + Dihydropteroate => ADP + Phosphate + H+ + Dihydrofolate | cytosol | 6.3.2.12, 6.3.2.17 | - | -
2-Amino-4-hydroxy-6-hydroxymethyl-7,8-dihydropteridine- | ABEE + 2-Amino-4-hydroxy-6-hydroxymethyl-7-8-dihydropteridinediphosphate => PPi + Dihydropteroate | cytosol | 2.5.1.15 | - | -

Subsystem: Folate biosynthesis